Acinetobacter_sp._ADP1_SEED_model (yw595/SEED): Formaldehyde assimilation: Ribulose monophosphate pathway
Organism: Acinetobacter baylyi ADP1
6 reactions and 5 genes.

- D-glucose-6-phosphate <-> D-fructose-6-phosphate in the cytosol. D-Glucose-6-phosphate ketol-isomerase (EC 5.3.1.9), encoded by peg.16.
- L-Glutamine + D-fructose-6-phosphate <-> L-Glutamate + D-Glucosamine phosphate in the cytosol. L-Glutamine:D-fructose-6-phosphate aminotransferase (hexose (EC 2.6.1.16), encoded by peg.3232.
- beta-D-Glucose 6-phosphate <-> D-fructose-6-phosphate in the cytosol. beta-D-Glucose 6-phosphate ketol-isomerase (EC 5.3.1.9), encoded by peg.16.
- D-fructose-1,6-bisphosphate <-> Glycerone-phosphate + Glyceraldehyde3-phosphate in the cytosol. D-Fructose-1,6-bisphosphate D-glyceraldehyde-3-phosphate-lyase (EC 4.1.2.13), encoded by peg.1837.
- 2-Keto-3-deoxy-6-phosphogluconate <-> Pyruvate + Glyceraldehyde3-phosphate in the cytosol. 2-dehydro-3-deoxy-D-gluconate-6-phosphate (EC 4.1.2.-, 4.1.2.14), encoded by peg.30.
- 6-Phospho-D-gluconate -> H2O + 2-Keto-3-deoxy-6-phosphogluconate in the cytosol. 6-Phospho-D-gluconate hydro-lyase (EC 4.2.1.12), encoded by peg.29.